One subsystem of AGORA2 Bacillus cereus BDRD Cer4, a genome-scale metabolic model of Bacillus cereus BDRD Cer4, version 2.01: 21 reactions and 21 genes.

1. Carbamoyl-Phosphate Synthase (Glutamine-Hydrolysing), EC 6.3.5.5
   2 ATP + L-glutamine + H2O + Bicarbonate → 2 ADP + Carbamoyl phosphate + L-glutamate + 2 H+ + phosphate  (cytosol)
   Genes: 526978.3.3663_4.peg or 526978.3.3664_1.peg

2. aspartate carbamoyltransferase, EC 2.1.3.2
   L-aspartate + Carbamoyl phosphate → N-Carbamoyl-L-aspartate + H+ + phosphate  (cytosol)
   Genes: 526978.3.3661_5.peg

3. Dihydroorotase, EC 3.5.2.3
   (S)-dihydroorotate + H2O ⇌ N-Carbamoyl-L-aspartate + H+  (cytosol)
   Genes: 526978.3.3662_6.peg

4. CTP Synthase (Glutamine), EC 6.3.4.2
   ATP + L-glutamine + H2O + UTP → ADP + CTP + L-glutamate + 2 H+ + phosphate  (cytosol)
   Genes: 526978.3.5244_19.peg

5. Orotidine-5-phosphate pyrophosphate phosphoribosyltransferase, EC 2.4.2.10
   Orotate + 5-Phospho-alpha-D-ribose 1-diphosphate → Orotidine 5-phosphate + Diphosphate  (cytosol)
   Genes: 526978.3.3668_13.peg

6. Orotidine-5-Phosphate Decarboxylase, EC 4.1.1.23
   H+ + Orotidine 5-phosphate → CO2 + UMP  (cytosol)
   Genes: 526978.3.3667_14.peg

7. Uridine Kinase (ATP:Uridine), EC 2.7.1.213, 2.7.1.48
   ATP + Uridine → ADP + H+ + UMP  (cytosol)
   Genes: BCERE0015_RS21310 or (WP_001080568.1 or BCERE0015_RS13800 or WP_000537078.1 or BCERE0015_RS14080 or WP_000106106.1)

8. cytidine kinase (dCTP:Cytidine), EC 2.7.1.48
   Cytidine + dCTP → CMP + dCDP + H+  (cytosol)
   Genes: BCERE0015_RS21310

9. cytidine kinase (dUTP:Cytidine), EC 2.7.1.48
   Cytidine + dUTP → CMP + dUDP + H+  (cytosol)
   Genes: BCERE0015_RS21310

10. cytidine kinase (dATP:Cytidine), EC 2.7.1.48
   Cytidine + dATP → CMP + dADP + H+  (cytosol)
   Genes: BCERE0015_RS21310

11. cytidine kinase (dGTP:Cytidine), EC 2.7.1.48
   Cytidine + dGTP → CMP + dGDP + H+  (cytosol)
   Genes: BCERE0015_RS21310

12. cytidine kinase (dTTP:Cytidine), EC 2.7.1.48
   Cytidine + dTTP → CMP + dTDP + H+  (cytosol)
   Genes: BCERE0015_RS21310

13. uridine kinase (GTP:Uridine), EC 2.7.1.48
   GTP + Uridine → GDP + H+ + UMP  (cytosol)
   Genes: BCERE0015_RS21310 or (WP_001080568.1 or BCERE0015_RS13800 or WP_000537078.1 or BCERE0015_RS14080 or WP_000106106.1)

14. uridine kinase (ITP:Uridine), EC 2.7.1.48
   ITP(3-) + Uridine → H+ + IDP(3-) + UMP  (cytosol)
   Genes: BCERE0015_RS21310 or (BCERE0015_RS13800 or WP_000106106.1 or WP_000537078.1 or BCERE0015_RS14080 or WP_001080568.1)

15. uridine kinase (UTP:Uridine), EC 2.7.1.48
   Uridine + UTP → H+ + UDP + UMP  (cytosol)
   Genes: BCERE0015_RS21310

16. uridine kinase (dCTP:Uridine), EC 2.7.1.48
   dCTP + Uridine → dCDP + H+ + UMP  (cytosol)
   Genes: BCERE0015_RS21310

17. uridine kinase (dUTP:Uridine), EC 2.7.1.48
   dUTP + Uridine → dUDP + H+ + UMP  (cytosol)
   Genes: BCERE0015_RS21310

18. uridine kinase (dATP:Uridine), EC 2.7.1.48
   dATP + Uridine → dADP + H+ + UMP  (cytosol)
   Genes: BCERE0015_RS21310

19. uridine kinase (dGTP:Uridine), EC 2.7.1.48
   dGTP + Uridine → dGDP + H+ + UMP  (cytosol)
   Genes: BCERE0015_RS21310

20. uridine kinase (dTTP:Uridine), EC 2.7.1.48
   dTTP + Uridine → dTDP + H+ + UMP  (cytosol)
   Genes: BCERE0015_RS21310

21. yUMP synthetase, EC 4.2.1.70
   alpha-D-Ribose 5-phosphate + uracil ⇌ H2O + Pseudouridine 5-phosphate  (cytosol)
   Genes: (BCERE0015_RS18530 and (BCERE0015_RS22585 or BCERE0015_RS02160 or BCERE0015_RS00400)) or (unknown gene and BCERE0015_RS18105 and unknown gene and (BCERE0015_RS07115 or WP_000440556.1) and BCERE0015_RS23075 and unknown gene)

Subsystem: Pyrimidine synthesis